One subsystem of Path2Models BMID000000141284, a genome-scale metabolic model of Dehalococcoides sp. (strain BAV1): 2 reactions and 5 genes.
The model assigns no subsystems; reactions are grouped by the KEGG pathway of their KEGG reaction, so a group may be only a fragment of its pathway. Arrows are two-way because the pipeline did not curate directions.

reaction | equation | compartment | EC | gene rule | PMID
ATP:D-glucose 6-phosphotransferase | H(+) + beta-D-glucose 6-phosphate(2-) + ADP ⇌ ATP + D-glucopyranose | intracellular | 2.7.1.1, 2.7.1.2 | DehaBAV1_0046 | -
FMNH2:NADP+ oxidoreductase | 2 H(+) + flavin mononucleotide + NADPH ⇌ FMNH2 + NADP(+) | intracellular | 1.5.1.-, 1.5.1.29, 1.5.1.38, 1.5.1.39 | MetaCyc_GH6D_1093_MONOMER or MetaCyc_GH6D_1099_MONOMER or MetaCyc_GH6D_1167_MONOMER or MetaCyc_GH6D_1219_MONOMER | -

Subsystem: Butirosin and neomycin biosynthesis